One subsystem of Diaphorobacter-nitroreducens (paromita98/RECONSTRUCTION-OF-GENOME-SCALE-METABOLIC-MODEL), a genome-scale metabolic model of Diaphorobacter nitroreducens: 15 reactions and 3 genes.

reaction | equation | compartment | EC | gene rule | PMID
Adenosine:phosphate alpha-D-ribosyltransferase | Phosphate + Adenosine <-> Adenine + Ribose 1-phosphate | cytosol | 2.4.2.1 | NZ_CP016278_1_1260045_1259230 or NZ_CP016278_1_556002_555688 | -
AMP:diphosphate phospho-D-ribosyltransferase | Adenine + PRPP -> PPi + H+ + AMP | cytosol | 2.4.2.7 | NZ_CP016278_1_3253742_3253203 | -
Deoxyadenosine:orthophosphate ribosyltransferase | Phosphate + Deoxyadenosine <-> Adenine + deoxyribose-1-phosphate | cytosol | 2.4.2.1 | NZ_CP016278_1_1260045_1259230 or NZ_CP016278_1_556002_555688 | -
Deoxyguanosine:orthophosphate ribosyltransferase | Phosphate + Deoxyguanosine <-> Guanine + deoxyribose-1-phosphate | cytosol | 2.4.2.1 | NZ_CP016278_1_1260045_1259230 or NZ_CP016278_1_556002_555688 | -
GMP:diphosphate 5-phospho-alpha-D-ribosyltransferase | PRPP + Guanine -> PPi + H+ + GMP | cytosol | 2.4.2.7 | NZ_CP016278_1_3253742_3253203 | -
guanosine:phosphate alpha-D-ribosyltransferase | Phosphate + Guanosine <-> Ribose 1-phosphate + Guanine | cytosol | 2.4.2.1 | NZ_CP016278_1_1260045_1259230 or NZ_CP016278_1_556002_555688 | -
inosine:phosphate alpha-D-ribosyltransferase | Phosphate + Inosine <-> Ribose 1-phosphate + HYXN | cytosol | 2.4.2.1 | NZ_CP016278_1_1260045_1259230 or NZ_CP016278_1_556002_555688 | -
Deoxyinosine:orthophosphate ribosyltransferase | Phosphate + Deoxyinosine <-> HYXN + deoxyribose-1-phosphate | cytosol | 2.4.2.1 | NZ_CP016278_1_1260045_1259230 or NZ_CP016278_1_556002_555688 | -
deoxyuridine:orthophosphate 2-deoxy-D-ribosyltransferase | Phosphate + Deoxyuridine <-> Uracil + deoxyribose-1-phosphate | cytosol | 2.4.2.1 | NZ_CP016278_1_1260045_1259230 or NZ_CP016278_1_556002_555688 | -
purine-nucleoside:phosphate ribosyltransferase | Phosphate + Nebularine <-> Ribose 1-phosphate + Purine | cytosol | 2.4.2.1 | NZ_CP016278_1_1260045_1259230 or NZ_CP016278_1_556002_555688 | -
N-Ribosylnicotinamide:orthophosphate ribosyltransferase | Phosphate + N-Ribosylnicotinamide -> H+ + Nicotinamide + Ribose 1-phosphate | cytosol | 2.4.2.1 | NZ_CP016278_1_1260045_1259230 or NZ_CP016278_1_556002_555688 | -
Nicotinate D-ribonucleoside:orthophosphate ribosyltransferase | Phosphate + Nicotinate D-ribonucleoside -> H+ + Ribose 1-phosphate + Niacin | cytosol | 2.4.2.1 | NZ_CP016278_1_1260045_1259230 or NZ_CP016278_1_556002_555688 | -
Xanthosine:orthophosphate ribosyltransferase | Phosphate + Xanthosine -> Ribose 1-phosphate + XAN | cytosol | 2.4.2.1 | NZ_CP016278_1_1260045_1259230 or NZ_CP016278_1_556002_555688 | -
1-(5'-Phosphoribosyl)-5-amino-4-imidazolecarboxamide:pyrophosphate phosphoribosyltransferase | PRPP + 5-Amino-4-imidazolecarboxyamide -> PPi + H+ + AICAR | cytosol | 2.4.2.7 | NZ_CP016278_1_3253742_3253203 | -
adenine phosphoribosyltransferase | PPi + H+ + AICAR <-> PRPP + C04051 | cytosol | 2.4.2.7 | NZ_CP016278_1_3253742_3253203 | -

Genes: NZ_CP016278_1_3253742_3253203, NZ_CP016278_1_1260045_1259230, NZ_CP016278_1_556002_555688

Subsystem: adenine and adenosine salvage I